# Folate biosynthesis - Buchnera aphidicola Ua (Uroleucon ambrosiae)
KEGG pathway buh00790
Organism: Buchnera aphidicola Ua (Uroleucon ambrosiae) (Prokaryotes > Bacteria > Enterobacteria > Buchnera)
The steps and any description are KEGG's general ones. This genome's genes are matched to them by orthology.
Class: Metabolism > Metabolism of cofactors and vitamins

Reactions
- Dihydropteroate => Dihydrofolate. ATP + Dihydropteroate + L-Glutamate <=> ADP + Orthophosphate + Dihydrofolate (R02237, EC 6.3.2.12, 6.3.2.17). Catalysed by dihydrofolate synthase / folylpolyglutamate synthase: folC (BUAMB_155).
- Dihydrofolate <=> Tetrahydrofolate. Tetrahydrofolate + NAD+ <=> Dihydrofolate + NADH + H+ (R00936, EC 1.5.1.3). Catalysed by dihydrofolate reductase: folA (BUAMB_131).
- Dihydrofolate <=> Tetrahydrofolate. Tetrahydrofolate + NADP+ <=> Dihydrofolate + NADPH + H+ (R00939, EC 1.5.1.3). Catalysed by dihydrofolate reductase: folA.
- GTP => 2,5-Diamino-6-(5-phospho-D-ribosylamino)pyrimidin-4(3H)-one. GTP + 4 H2O <=> Formate + 2,5-Diamino-6-(5-phospho-D-ribosylamino)pyrimidin-4(3H)-one + 2 Orthophosphate (R00425, EC 3.5.4.25). Catalysed by GTP cyclohydrolase II: ribA (BUAMB_253).
- Dihydrofolate <=> Folate. Dihydrofolate + NAD+ <=> Folate + NADH + H+ (R02235, EC 1.5.1.3). Catalysed by dihydrofolate reductase: folA.
- Folate => Tetrahydrofolate. Tetrahydrofolate + 2 NAD+ <=> Folate + 2 NADH + 2 H+ (R00937, EC 1.5.1.3). Catalysed by dihydrofolate reductase: folA.
- Tetrahydrofolate <=> THF-L-glutamate. ATP + Tetrahydrofolate + L-Glutamate <=> ADP + Orthophosphate + THF-L-glutamate (R00942, EC 6.3.2.17). Catalysed by dihydrofolate synthase / folylpolyglutamate synthase: folC.
- Folate => Tetrahydrofolate. Tetrahydrofolate + 2 NADP+ <=> Folate + 2 NADPH + 2 H+ (R00940, EC 1.5.1.3). Catalysed by dihydrofolate reductase: folA.
- Dihydrofolate <=> Folate. Dihydrofolate + NADP+ <=> Folate + NADPH + H+ (R02236, EC 1.5.1.3). Catalysed by dihydrofolate reductase: folA.
- 7,8-Dihydrobiopterin => Tetrahydrobiopterin. Tetrahydrobiopterin + NADP+ <=> 7,8-Dihydrobiopterin + NADPH + H+ (R11765, EC 1.5.1.3). Catalysed by dihydrofolate reductase: folA.
- THF-polyglutamate <=> THF-polyglutamate. ATP + THF-polyglutamate(n) + L-Glutamate <=> ADP + Orthophosphate + THF-polyglutamate(n+1) (R04241, EC 6.3.2.17). Catalysed by dihydrofolate synthase / folylpolyglutamate synthase: folC.
